Ascorbate and aldarate metabolism in Escherichia coli DEC10F
Subsystem of AGORA2 Escherichia coli DEC10F, a genome-scale metabolic model of Escherichia coli DEC10F, version 2.01. It holds 8 reactions and 8 genes.

- 2-Dehydro-3-deoxy-L-pentonate => 2,5-Dioxopentanoate + Water in the cytosol. 2-Dehydro-3-deoxy-L-arabinonate hydro-lyase (EC 4.2.1.43), encoded by BD14_RS12720 or WP_000048190.1. MetaNetX MNXR7131.
- L-ascorbate-6-phosphate + Water => 3-keto-L-gulonate-6-phosphate + proton in the cytosol. L-ascorbate 6-phosphate lactonase (EC 3.1.1.-), encoded by BD14_RS26280. MetaNetX MNXR68413.
- D-Galactarate => 5-Dehydro-4-deoxy-D-glucarate + Water in the cytosol. galactarate dehydratase (EC 4.2.1.42), encoded by BD14_RS06460. MetaNetX MNXR2498.
- 5-Dehydro-4-deoxy-D-glucarate => 2-Hydroxy-3-oxopropanoate + Pyruvate in the cytosol. 5-dehydro-4-deoxyglucarate aldolase (EC 4.1.2.20), encoded by BD14_RS06470. MetaNetX MNXR2674.
- 2-Hydroxy-3-oxopropanoate + Pyruvate <=> 2-Dehydro-3-deoxy-D-glucarate in the cytosol. 2-dehydro-3-deoxyglucarate aldolase (EC 4.1.2.20), encoded by BD14_RS06470. MetaNetX MNXR6097.
- D-glucarate(2-) => 5-Dehydro-4-deoxy-D-glucarate + Water in the cytosol. glucarate dehydratase (EC 4.2.1.40), encoded by WP_000098269.1 or BD14_RS08845. MetaNetX MNXR2675.
- D-glucarate(2-) => 2-Dehydro-3-deoxy-D-glucarate + Water in the cytosol. D-glucarate hydro-lyase (EC 4.2.1.40), encoded by BD14_RS08845 or WP_000098269.1. MetaNetX MNXR17798.
- L-gulono-1,4-lactone + Water <=> L-gulonate + proton in the cytosol. L-Gulono-1,4-lactone lactonohydrolase, encoded by WP_000635545.1.